One subsystem of ecModel_batch (SysBioChalmers/EnzymeConstrained_humanModels), a genome-scale metabolic model of Homo sapiens: 3089 reactions and 315 genes (part 12 of 13).

2734. Transport of 2-Stearoylglycerophosphocholine (arm)
   ATP + H2O + 2-Stearoylglycerophosphocholine => pmet_PCHOL2STE_HSABCt  (cytosol)
   Genes: ATP8B2 or ABCA1

2735. Transport of 2-Stearoylglycerophosphocholine (No1)
   2.1786e-06 prot_P98198 [extracellular] + pmet_PCHOL2STE_HSABCt [cytosol] => ADP [cytosol] + H+ [cytosol] + Pi [cytosol] + 2-Stearoylglycerophosphocholine [extracellular]
   Genes: ATP8B2

2736. Transport of 2-Stearoylglycerophosphocholine (No2)
   2.1786e-06 prot_O95477 [extracellular] + pmet_PCHOL2STE_HSABCt [cytosol] => ADP [cytosol] + H+ [cytosol] + Pi [cytosol] + 2-Stearoylglycerophosphocholine [extracellular]
   Genes: ABCA1

2737. Transport of 1-Arachidonoyl-Glycero-3-Phosphocholine, Vescicular
   1-Arachidonoyl-Glycero-3-Phosphocholine [extracellular] => 1-Arachidonoyl-Glycero-3-Phosphocholine [cytosol]

2738. Transport of 1-Arachidonoyl-Glycero-3-Phosphocholine (arm)
   ATP + H2O + 1-Arachidonoyl-Glycero-3-Phosphocholine => pmet_PCHOLAR_HSABCt  (cytosol)
   Genes: ATP8B2 or ABCA1

2739. Transport of 1-Arachidonoyl-Glycero-3-Phosphocholine (No1)
   2.1786e-06 prot_P98198 [extracellular] + pmet_PCHOLAR_HSABCt [cytosol] => ADP [cytosol] + H+ [cytosol] + Pi [cytosol] + 1-Arachidonoyl-Glycero-3-Phosphocholine [extracellular]
   Genes: ATP8B2

2740. Transport of 1-Arachidonoyl-Glycero-3-Phosphocholine (No2)
   2.1786e-06 prot_O95477 [extracellular] + pmet_PCHOLAR_HSABCt [cytosol] => ADP [cytosol] + H+ [cytosol] + Pi [cytosol] + 1-Arachidonoyl-Glycero-3-Phosphocholine [extracellular]
   Genes: ABCA1

2741. Transport of 1-Docosahexaenoylglycerophosphocholine, Vescicular
   1-Docosahexaenoylglycerophosphocholine [extracellular] => 1-Docosahexaenoylglycerophosphocholine [cytosol]

2742. Transport of 1-Docosahexaenoylglycerophosphocholine (arm)
   ATP + H2O + 1-Docosahexaenoylglycerophosphocholine => pmet_PCHOLDOC_HSABCt  (cytosol)
   Genes: ATP8B2 or ABCA1

2743. Transport of 1-Docosahexaenoylglycerophosphocholine (No1)
   2.1786e-06 prot_P98198 [extracellular] + pmet_PCHOLDOC_HSABCt [cytosol] => ADP [cytosol] + H+ [cytosol] + Pi [cytosol] + 1-Docosahexaenoylglycerophosphocholine [extracellular]
   Genes: ATP8B2

2744. Transport of 1-Docosahexaenoylglycerophosphocholine (No2)
   2.1786e-06 prot_O95477 [extracellular] + pmet_PCHOLDOC_HSABCt [cytosol] => ADP [cytosol] + H+ [cytosol] + Pi [cytosol] + 1-Docosahexaenoylglycerophosphocholine [extracellular]
   Genes: ABCA1

2745. Transport of 1-Eicosadienoylglycerophosphocholine (Delta 11, 14), Vescicular
   1-Eicosadienoylglycerophosphocholine (Delta 11,14) [extracellular] => 1-Eicosadienoylglycerophosphocholine (Delta 11,14) [cytosol]

2746. Transport of 1-Eicosadienoylglycerophosphocholine (Delta 11, 14) (arm)
   ATP + H2O + 1-Eicosadienoylglycerophosphocholine (Delta 11,14) => pmet_PCHOLEIC_HSABCt  (cytosol)
   Genes: ATP8B2 or ABCA1

2747. Transport of 1-Eicosadienoylglycerophosphocholine (Delta 11, 14) (No1)
   2.1786e-06 prot_P98198 [extracellular] + pmet_PCHOLEIC_HSABCt [cytosol] => ADP [cytosol] + H+ [cytosol] + Pi [cytosol] + 1-Eicosadienoylglycerophosphocholine (Delta 11,14) [extracellular]
   Genes: ATP8B2

2748. Transport of 1-Eicosadienoylglycerophosphocholine (Delta 11, 14) (No2)
   2.1786e-06 prot_O95477 [extracellular] + pmet_PCHOLEIC_HSABCt [cytosol] => ADP [cytosol] + H+ [cytosol] + Pi [cytosol] + 1-Eicosadienoylglycerophosphocholine (Delta 11,14) [extracellular]
   Genes: ABCA1

2749. Transport of 1-Eicosatrienoylglycerophosphocholine (Delta 11, 14, 17), Vescicular
   1-Eicosatrienoylglycerophosphocholine (Delta 11, 14, 17) [extracellular] => 1-Eicosatrienoylglycerophosphocholine (Delta 11, 14, 17) [cytosol]

2750. Transport of 1-Eicosatrienoylglycerophosphocholine (Delta 11, 14, 17) (arm)
   ATP + H2O + 1-Eicosatrienoylglycerophosphocholine (Delta 11, 14, 17) => pmet_PCHOLET_HSABCt  (cytosol)
   Genes: ATP8B2 or ABCA1

2751. Transport of 1-Eicosatrienoylglycerophosphocholine (Delta 11, 14, 17) (No1)
   2.1786e-06 prot_P98198 [extracellular] + pmet_PCHOLET_HSABCt [cytosol] => ADP [cytosol] + H+ [cytosol] + Pi [cytosol] + 1-Eicosatrienoylglycerophosphocholine (Delta 11, 14, 17) [extracellular]
   Genes: ATP8B2

2752. Transport of 1-Eicosatrienoylglycerophosphocholine (Delta 11, 14, 17) (No2)
   2.1786e-06 prot_O95477 [extracellular] + pmet_PCHOLET_HSABCt [cytosol] => ADP [cytosol] + H+ [cytosol] + Pi [cytosol] + 1-Eicosatrienoylglycerophosphocholine (Delta 11, 14, 17) [extracellular]
   Genes: ABCA1

2753. Transport of 1-Heptadecanoylglycerophosphocholine, Vescicular
   1-Heptadecanoylglycerophosphocholine [extracellular] => 1-Heptadecanoylglycerophosphocholine [cytosol]

2754. Transport of 1-Heptadecanoylglycerophosphocholine (arm)
   ATP + H2O + 1-Heptadecanoylglycerophosphocholine => pmet_PCHOLHEP_HSABCt  (cytosol)
   Genes: ATP8B2 or ABCA1

2755. Transport of 1-Heptadecanoylglycerophosphocholine (No1)
   2.1786e-06 prot_P98198 [extracellular] + pmet_PCHOLHEP_HSABCt [cytosol] => ADP [cytosol] + H+ [cytosol] + Pi [cytosol] + 1-Heptadecanoylglycerophosphocholine [extracellular]
   Genes: ATP8B2

2756. Transport of 1-Heptadecanoylglycerophosphocholine (No2)
   2.1786e-06 prot_O95477 [extracellular] + pmet_PCHOLHEP_HSABCt [cytosol] => ADP [cytosol] + H+ [cytosol] + Pi [cytosol] + 1-Heptadecanoylglycerophosphocholine [extracellular]
   Genes: ABCA1

2757. Transport of 1-Linoleoylglycerophosphocholine (Delta 9, 12), Vescicular, EC 3.6.3.44, 3.6.3.1
   1-Linoleoylglycerophosphocholine (Delta 9,12) [extracellular] => 1-Linoleoylglycerophosphocholine (Delta 9,12) [cytosol]

2758. Transport of 1-Linoleoylglycerophosphocholine (Delta 9, 12) (arm)
   ATP + H2O + 1-Linoleoylglycerophosphocholine (Delta 9,12) => pmet_PCHOLLINL_HSABCt  (cytosol)
   Genes: ATP8B2 or ABCA1

2759. Transport of 1-Linoleoylglycerophosphocholine (Delta 9, 12) (No1)
   2.1786e-06 prot_P98198 [extracellular] + pmet_PCHOLLINL_HSABCt [cytosol] => ADP [cytosol] + H+ [cytosol] + Pi [cytosol] + 1-Linoleoylglycerophosphocholine (Delta 9,12) [extracellular]
   Genes: ATP8B2

2760. Transport of 1-Linoleoylglycerophosphocholine (Delta 9, 12) (No2)
   2.1786e-06 prot_O95477 [extracellular] + pmet_PCHOLLINL_HSABCt [cytosol] => ADP [cytosol] + H+ [cytosol] + Pi [cytosol] + 1-Linoleoylglycerophosphocholine (Delta 9,12) [extracellular]
   Genes: ABCA1

2761. Transport of 1-Myristoylglycerophosphocholine, Vescicular
   1-Myristoylglycerophosphocholine [extracellular] => 1-Myristoylglycerophosphocholine [cytosol]

2762. Transport of 1-Myristoylglycerophosphocholine (arm)
   ATP + H2O + 1-Myristoylglycerophosphocholine => pmet_PCHOLMYR_HsABCt  (cytosol)
   Genes: ATP8B2 or ABCA1

2763. Transport of 1-Myristoylglycerophosphocholine (No1)
   2.1786e-06 prot_P98198 [extracellular] + pmet_PCHOLMYR_HsABCt [cytosol] => ADP [cytosol] + H+ [cytosol] + Pi [cytosol] + 1-Myristoylglycerophosphocholine [extracellular]
   Genes: ATP8B2

2764. Transport of 1-Myristoylglycerophosphocholine (No2)
   2.1786e-06 prot_O95477 [extracellular] + pmet_PCHOLMYR_HsABCt [cytosol] => ADP [cytosol] + H+ [cytosol] + Pi [cytosol] + 1-Myristoylglycerophosphocholine [extracellular]
   Genes: ABCA1

2765. Transport of 1-Pentadecanoylglycerophosphocholine, Sn1-Lpc (15:0), Vescicular
   1-Pentadecanoylglycerophosphocholine, Sn1-Lpc (15:0) [extracellular] => 1-Pentadecanoylglycerophosphocholine, Sn1-Lpc (15:0) [cytosol]

2766. Transport of 1-Pentadecanoylglycerophosphocholine, Sn1-Lpc (15:0) (arm)
   ATP + H2O + 1-Pentadecanoylglycerophosphocholine, Sn1-Lpc (15:0) => pmet_PCHOLN15_HSABCt  (cytosol)
   Genes: ATP8B2 or ABCA1

2767. Transport of 1-Pentadecanoylglycerophosphocholine, Sn1-Lpc (15:0) (No1)
   2.1786e-06 prot_P98198 [extracellular] + pmet_PCHOLN15_HSABCt [cytosol] => ADP [cytosol] + H+ [cytosol] + Pi [cytosol] + 1-Pentadecanoylglycerophosphocholine, Sn1-Lpc (15:0) [extracellular]
   Genes: ATP8B2

2768. Transport of 1-Pentadecanoylglycerophosphocholine, Sn1-Lpc (15:0) (No2)
   2.1786e-06 prot_O95477 [extracellular] + pmet_PCHOLN15_HSABCt [cytosol] => ADP [cytosol] + H+ [cytosol] + Pi [cytosol] + 1-Pentadecanoylglycerophosphocholine, Sn1-Lpc (15:0) [extracellular]
   Genes: ABCA1

2769. Transport of 1-Octadeca-Trienoylglycerophosphocholine, Sn1-Lpc (18:3, Delta 9, 12, 15), Vescicular
   1-Octadeca-Trienoylglycerophosphocholine, Sn1-Lpc (18:3, Delta 9, 12, 15) [extracellular] => 1-Octadeca-Trienoylglycerophosphocholine, Sn1-Lpc (18:3, Delta 9, 12, 15) [cytosol]

2770. Transport of 1-Octadeca-Trienoylglycerophosphocholine, Sn1-Lpc (18:3, Delta 9, 12, 15) (arm)
   ATP + H2O + 1-Octadeca-Trienoylglycerophosphocholine, Sn1-Lpc (18:3, Delta 9, 12, 15) => pmet_PCHOLN183_HSABCt  (cytosol)
   Genes: ATP8B2 or ABCA1

2771. Transport of 1-Octadeca-Trienoylglycerophosphocholine, Sn1-Lpc (18:3, Delta 9, 12, 15) (No1)
   2.1786e-06 prot_P98198 [extracellular] + pmet_PCHOLN183_HSABCt [cytosol] => ADP [cytosol] + H+ [cytosol] + Pi [cytosol] + 1-Octadeca-Trienoylglycerophosphocholine, Sn1-Lpc (18:3, Delta 9, 12, 15) [extracellular]
   Genes: ATP8B2

2772. Transport of 1-Octadeca-Trienoylglycerophosphocholine, Sn1-Lpc (18:3, Delta 9, 12, 15) (No2)
   2.1786e-06 prot_O95477 [extracellular] + pmet_PCHOLN183_HSABCt [cytosol] => ADP [cytosol] + H+ [cytosol] + Pi [cytosol] + 1-Octadeca-Trienoylglycerophosphocholine, Sn1-Lpc (18:3, Delta 9, 12, 15) [extracellular]
   Genes: ABCA1

2773. Transport of 1-Octadeca-Trienoylglycerophosphocholine, Sn1-Lpc (18:3, Delta 6, 9, 12), Vescicular
   1-Octadeca-Trienoylglycerophosphocholine, Sn1-Lpc (18:3, Delta 6, 9, 12) [extracellular] => 1-Octadeca-Trienoylglycerophosphocholine, Sn1-Lpc (18:3, Delta 6, 9, 12) [cytosol]

2774. Transport of 1-Octadeca-Trienoylglycerophosphocholine, Sn1-Lpc (18:3, Delta 6, 9, 12) (arm)
   ATP + H2O + 1-Octadeca-Trienoylglycerophosphocholine, Sn1-Lpc (18:3, Delta 6, 9, 12) => pmet_PCHOLN1836_HSABCt  (cytosol)
   Genes: ATP8B2 or ABCA1

2775. Transport of 1-Octadeca-Trienoylglycerophosphocholine, Sn1-Lpc (18:3, Delta 6, 9, 12) (No1)
   2.1786e-06 prot_P98198 [extracellular] + pmet_PCHOLN1836_HSABCt [cytosol] => ADP [cytosol] + H+ [cytosol] + Pi [cytosol] + 1-Octadeca-Trienoylglycerophosphocholine, Sn1-Lpc (18:3, Delta 6, 9, 12) [extracellular]
   Genes: ATP8B2

2776. Transport of 1-Octadeca-Trienoylglycerophosphocholine, Sn1-Lpc (18:3, Delta 6, 9, 12) (No2)
   2.1786e-06 prot_O95477 [extracellular] + pmet_PCHOLN1836_HSABCt [cytosol] => ADP [cytosol] + H+ [cytosol] + Pi [cytosol] + 1-Octadeca-Trienoylglycerophosphocholine, Sn1-Lpc (18:3, Delta 6, 9, 12) [extracellular]
   Genes: ABCA1

2777. Transport of 1-NoNADecanoylglycerophosphocholine, Sn1-Lpc (19:0), Vescicular, EC 3.6.3.44, 3.6.3.1
   1-Nonadecanoylglycerophosphocholine, Sn1-Lpc (19:0) [extracellular] => 1-Nonadecanoylglycerophosphocholine, Sn1-Lpc (19:0) [cytosol]

2778. Transport of 1-NoNADecanoylglycerophosphocholine, Sn1-Lpc (19:0) (arm)
   ATP + H2O + 1-Nonadecanoylglycerophosphocholine, Sn1-Lpc (19:0) => pmet_PCHOLN19_HSABCt  (cytosol)
   Genes: ATP8B2 or ABCA1

2779. Transport of 1-NoNADecanoylglycerophosphocholine, Sn1-Lpc (19:0) (No1)
   2.1786e-06 prot_P98198 [extracellular] + pmet_PCHOLN19_HSABCt [cytosol] => ADP [cytosol] + H+ [cytosol] + Pi [cytosol] + 1-Nonadecanoylglycerophosphocholine, Sn1-Lpc (19:0) [extracellular]
   Genes: ATP8B2

2780. Transport of 1-NoNADecanoylglycerophosphocholine, Sn1-Lpc (19:0) (No2)
   2.1786e-06 prot_O95477 [extracellular] + pmet_PCHOLN19_HSABCt [cytosol] => ADP [cytosol] + H+ [cytosol] + Pi [cytosol] + 1-Nonadecanoylglycerophosphocholine, Sn1-Lpc (19:0) [extracellular]
   Genes: ABCA1

2781. Transport of 1-Eicosenoylglycerophosphocholine (Delta 11) , Sn1-Lpc (20:1), Vescicular, EC 3.6.3.44, 3.6.3.1
   1-Eicosenoylglycerophosphocholine (Delta 11) ,Sn1-Lpc (20:1) [extracellular] => 1-Eicosenoylglycerophosphocholine (Delta 11) ,Sn1-Lpc (20:1) [cytosol]

2782. Transport of 1-Eicosenoylglycerophosphocholine (Delta 11) , Sn1-Lpc (20:1) (arm)
   ATP + H2O + 1-Eicosenoylglycerophosphocholine (Delta 11) ,Sn1-Lpc (20:1) => pmet_PCHOLN201_HSABCt  (cytosol)
   Genes: ATP8B2 or ABCA1

2783. Transport of 1-Eicosenoylglycerophosphocholine (Delta 11) , Sn1-Lpc (20:1) (No1)
   2.1786e-06 prot_P98198 [extracellular] + pmet_PCHOLN201_HSABCt [cytosol] => ADP [cytosol] + H+ [cytosol] + Pi [cytosol] + 1-Eicosenoylglycerophosphocholine (Delta 11) ,Sn1-Lpc (20:1) [extracellular]
   Genes: ATP8B2

2784. Transport of 1-Eicosenoylglycerophosphocholine (Delta 11) , Sn1-Lpc (20:1) (No2)
   2.1786e-06 prot_O95477 [extracellular] + pmet_PCHOLN201_HSABCt [cytosol] => ADP [cytosol] + H+ [cytosol] + Pi [cytosol] + 1-Eicosenoylglycerophosphocholine (Delta 11) ,Sn1-Lpc (20:1) [extracellular]
   Genes: ABCA1

2785. Transport of 1-Dihomo-Linolenoylglycerophosphocholine (20:3, Delta 8, 11, 14), Lysopc A C20:3, Vescicular, EC 3.6.3.44, 3.6.3.1
   1-Dihomo-Linolenoylglycerophosphocholine (20:3, Delta 8, 11, 14), Lysopc A C20:3 [extracellular] => 1-Dihomo-Linolenoylglycerophosphocholine (20:3, Delta 8, 11, 14), Lysopc A C20:3 [cytosol]

2786. Transport of 1-Dihomo-Linolenoylglycerophosphocholine (20:3, Delta 8, 11, 14), Lysopc A C20:3 (arm)
   ATP + H2O + 1-Dihomo-Linolenoylglycerophosphocholine (20:3, Delta 8, 11, 14), Lysopc A C20:3 => pmet_PCHOLN203_HSABCt  (cytosol)
   Genes: ATP8B2 or ABCA1

2787. Transport of 1-Dihomo-Linolenoylglycerophosphocholine (20:3, Delta 8, 11, 14), Lysopc A C20:3 (No1)
   2.1786e-06 prot_P98198 [extracellular] + pmet_PCHOLN203_HSABCt [cytosol] => ADP [cytosol] + H+ [cytosol] + Pi [cytosol] + 1-Dihomo-Linolenoylglycerophosphocholine (20:3, Delta 8, 11, 14), Lysopc A C20:3 [extracellular]
   Genes: ATP8B2

2788. Transport of 1-Dihomo-Linolenoylglycerophosphocholine (20:3, Delta 8, 11, 14), Lysopc A C20:3 (No2)
   2.1786e-06 prot_O95477 [extracellular] + pmet_PCHOLN203_HSABCt [cytosol] => ADP [cytosol] + H+ [cytosol] + Pi [cytosol] + 1-Dihomo-Linolenoylglycerophosphocholine (20:3, Delta 8, 11, 14), Lysopc A C20:3 [extracellular]
   Genes: ABCA1

2789. Transport of 1-Eicosatetraenoylglycerophosphocholine (Delta 8, 11, 14, 17), Sn1-Lpc (20:4), Vescicular, EC 3.6.3.44, 3.6.3.1
   1-Eicosatetraenoylglycerophosphocholine (Delta 8, 11, 14, 17), Sn1-Lpc (20:4) [extracellular] => 1-Eicosatetraenoylglycerophosphocholine (Delta 8, 11, 14, 17), Sn1-Lpc (20:4) [cytosol]

2790. Transport of 1-Eicosatetraenoylglycerophosphocholine (Delta 8, 11, 14, 17), Sn1-Lpc (20:4) (arm)
   ATP + H2O + 1-Eicosatetraenoylglycerophosphocholine (Delta 8, 11, 14, 17), Sn1-Lpc (20:4) => pmet_PCHOLN204_HSABCt  (cytosol)
   Genes: ATP8B2 or ABCA1

2791. Transport of 1-Eicosatetraenoylglycerophosphocholine (Delta 8, 11, 14, 17), Sn1-Lpc (20:4) (No1)
   2.1786e-06 prot_P98198 [extracellular] + pmet_PCHOLN204_HSABCt [cytosol] => ADP [cytosol] + H+ [cytosol] + Pi [cytosol] + 1-Eicosatetraenoylglycerophosphocholine (Delta 8, 11, 14, 17), Sn1-Lpc (20:4) [extracellular]
   Genes: ATP8B2

2792. Transport of 1-Eicosatetraenoylglycerophosphocholine (Delta 8, 11, 14, 17), Sn1-Lpc (20:4) (No2)
   2.1786e-06 prot_O95477 [extracellular] + pmet_PCHOLN204_HSABCt [cytosol] => ADP [cytosol] + H+ [cytosol] + Pi [cytosol] + 1-Eicosatetraenoylglycerophosphocholine (Delta 8, 11, 14, 17), Sn1-Lpc (20:4) [extracellular]
   Genes: ABCA1

2793. Transport of 1-Eicosapentenoylglycerophosphocholine (Delta 5, 8, 11, 14, 17), Sn1-Lpc (20:5), Vescicular, EC 3.6.3.44, 3.6.3.1
   1-Eicosapentenoylglycerophosphocholine (Delta 5, 8, 11, 14, 17), Sn1-Lpc (20:5) [extracellular] => 1-Eicosapentenoylglycerophosphocholine (Delta 5, 8, 11, 14, 17), Sn1-Lpc (20:5) [cytosol]

2794. Transport of 1-Eicosapentenoylglycerophosphocholine (Delta 5, 8, 11, 14, 17), Sn1-Lpc (20:5) (arm)
   ATP + H2O + 1-Eicosapentenoylglycerophosphocholine (Delta 5, 8, 11, 14, 17), Sn1-Lpc (20:5) => pmet_PCHOLN205_HSABCt  (cytosol)
   Genes: ATP8B2 or ABCA1

2795. Transport of 1-Eicosapentenoylglycerophosphocholine (Delta 5, 8, 11, 14, 17), Sn1-Lpc (20:5) (No1)
   2.1786e-06 prot_P98198 [extracellular] + pmet_PCHOLN205_HSABCt [cytosol] => ADP [cytosol] + H+ [cytosol] + Pi [cytosol] + 1-Eicosapentenoylglycerophosphocholine (Delta 5, 8, 11, 14, 17), Sn1-Lpc (20:5) [extracellular]
   Genes: ATP8B2

2796. Transport of 1-Eicosapentenoylglycerophosphocholine (Delta 5, 8, 11, 14, 17), Sn1-Lpc (20:5) (No2)
   2.1786e-06 prot_O95477 [extracellular] + pmet_PCHOLN205_HSABCt [cytosol] => ADP [cytosol] + H+ [cytosol] + Pi [cytosol] + 1-Eicosapentenoylglycerophosphocholine (Delta 5, 8, 11, 14, 17), Sn1-Lpc (20:5) [extracellular]
   Genes: ABCA1

2797. Transport of 1-Docosatetraenoylglycerophosphocholine (Delta 7, 10, 13, 16), Sn1-Lpc (22:4), Vescicular, EC 3.6.3.44, 3.6.3.1
   1-Docosatetraenoylglycerophosphocholine (Delta 7, 10, 13, 16), Sn1-Lpc (22:4) [extracellular] => 1-Docosatetraenoylglycerophosphocholine (Delta 7, 10, 13, 16), Sn1-Lpc (22:4) [cytosol]

2798. Transport of 1-Docosatetraenoylglycerophosphocholine (Delta 7, 10, 13, 16), Sn1-Lpc (22:4) (arm)
   ATP + H2O + 1-Docosatetraenoylglycerophosphocholine (Delta 7, 10, 13, 16), Sn1-Lpc (22:4) => pmet_PCHOLN224_HSABCt  (cytosol)
   Genes: ATP8B2 or ABCA1

2799. Transport of 1-Docosatetraenoylglycerophosphocholine (Delta 7, 10, 13, 16), Sn1-Lpc (22:4) (No1)
   2.1786e-06 prot_P98198 [extracellular] + pmet_PCHOLN224_HSABCt [cytosol] => ADP [cytosol] + H+ [cytosol] + Pi [cytosol] + 1-Docosatetraenoylglycerophosphocholine (Delta 7, 10, 13, 16), Sn1-Lpc (22:4) [extracellular]
   Genes: ATP8B2

2800. Transport of 1-Docosatetraenoylglycerophosphocholine (Delta 7, 10, 13, 16), Sn1-Lpc (22:4) (No2)
   2.1786e-06 prot_O95477 [extracellular] + pmet_PCHOLN224_HSABCt [cytosol] => ADP [cytosol] + H+ [cytosol] + Pi [cytosol] + 1-Docosatetraenoylglycerophosphocholine (Delta 7, 10, 13, 16), Sn1-Lpc (22:4) [extracellular]
   Genes: ABCA1

2801. Transport of 1-Docosapentenoylglycerophosphocholine (Delta 7, 10, 13, 16, 19), Sn1-Lpc (22:5)-W3, Vescicular, EC 3.6.3.44, 3.6.3.1
   1-Docosapentenoylglycerophosphocholine (Delta 7, 10, 13, 16, 19), Sn1-Lpc (22:5)-W3 [extracellular] => 1-Docosapentenoylglycerophosphocholine (Delta 7, 10, 13, 16, 19), Sn1-Lpc (22:5)-W3 [cytosol]

2802. Transport of 1-Docosapentenoylglycerophosphocholine (Delta 7, 10, 13, 16, 19), Sn1-Lpc (22:5)-W3 (arm)
   ATP + H2O + 1-Docosapentenoylglycerophosphocholine (Delta 7, 10, 13, 16, 19), Sn1-Lpc (22:5)-W3 => pmet_PCHOLN225_HSABCt  (cytosol)
   Genes: ATP8B2 or ABCA1

2803. Transport of 1-Docosapentenoylglycerophosphocholine (Delta 7, 10, 13, 16, 19), Sn1-Lpc (22:5)-W3 (No1)
   2.1786e-06 prot_P98198 [extracellular] + pmet_PCHOLN225_HSABCt [cytosol] => ADP [cytosol] + H+ [cytosol] + Pi [cytosol] + 1-Docosapentenoylglycerophosphocholine (Delta 7, 10, 13, 16, 19), Sn1-Lpc (22:5)-W3 [extracellular]
   Genes: ATP8B2

2804. Transport of 1-Docosapentenoylglycerophosphocholine (Delta 7, 10, 13, 16, 19), Sn1-Lpc (22:5)-W3 (No2)
   2.1786e-06 prot_O95477 [extracellular] + pmet_PCHOLN225_HSABCt [cytosol] => ADP [cytosol] + H+ [cytosol] + Pi [cytosol] + 1-Docosapentenoylglycerophosphocholine (Delta 7, 10, 13, 16, 19), Sn1-Lpc (22:5)-W3 [extracellular]
   Genes: ABCA1

2805. Transport of 1-Docosapentenoylglycerophosphocholine (Delta 4, 7, 10, 13, 16), Sn1-Lpc (22:5)-W6, Vescicular, EC 3.6.3.44, 3.6.3.1
   1-Docosapentenoylglycerophosphocholine (Delta 4, 7, 10, 13, 16), Sn1-Lpc (22:5)-W6 [extracellular] => 1-Docosapentenoylglycerophosphocholine (Delta 4, 7, 10, 13, 16), Sn1-Lpc (22:5)-W6 [cytosol]

2806. Transport of 1-Docosapentenoylglycerophosphocholine (Delta 4, 7, 10, 13, 16), Sn1-Lpc (22:5)-W6 (arm)
   ATP + H2O + 1-Docosapentenoylglycerophosphocholine (Delta 4, 7, 10, 13, 16), Sn1-Lpc (22:5)-W6 => pmet_PCHOLN2254_HSABCt  (cytosol)
   Genes: ATP8B2 or ABCA1

2807. Transport of 1-Docosapentenoylglycerophosphocholine (Delta 4, 7, 10, 13, 16), Sn1-Lpc (22:5)-W6 (No1)
   2.1786e-06 prot_P98198 [extracellular] + pmet_PCHOLN2254_HSABCt [cytosol] => ADP [cytosol] + H+ [cytosol] + Pi [cytosol] + 1-Docosapentenoylglycerophosphocholine (Delta 4, 7, 10, 13, 16), Sn1-Lpc (22:5)-W6 [extracellular]
   Genes: ATP8B2

2808. Transport of 1-Docosapentenoylglycerophosphocholine (Delta 4, 7, 10, 13, 16), Sn1-Lpc (22:5)-W6 (No2)
   2.1786e-06 prot_O95477 [extracellular] + pmet_PCHOLN2254_HSABCt [cytosol] => ADP [cytosol] + H+ [cytosol] + Pi [cytosol] + 1-Docosapentenoylglycerophosphocholine (Delta 4, 7, 10, 13, 16), Sn1-Lpc (22:5)-W6 [extracellular]
   Genes: ABCA1

2809. Transport of 1-Docosahexenoylglycerophosphocholine (Delta 4, 7, 10, 13, 16, 19), Sn1-Lpc (22:6), Vescicular, EC 3.6.3.44, 3.6.3.1
   1-Docosahexenoylglycerophosphocholine (Delta 4, 7, 10, 13, 16, 19), Sn1-Lpc (22:6) [extracellular] => 1-Docosahexenoylglycerophosphocholine (Delta 4, 7, 10, 13, 16, 19), Sn1-Lpc (22:6) [cytosol]

2810. Transport of 1-Docosahexenoylglycerophosphocholine (Delta 4, 7, 10, 13, 16, 19), Sn1-Lpc (22:6) (arm)
   ATP + H2O + 1-Docosahexenoylglycerophosphocholine (Delta 4, 7, 10, 13, 16, 19), Sn1-Lpc (22:6) => pmet_PCHLN225_HSABCt  (cytosol)
   Genes: ATP8B2 or ABCA1

2811. Transport of 1-Docosahexenoylglycerophosphocholine (Delta 4, 7, 10, 13, 16, 19), Sn1-Lpc (22:6) (No1)
   2.1786e-06 prot_P98198 [extracellular] + pmet_PCHLN225_HSABCt [cytosol] => ADP [cytosol] + H+ [cytosol] + Pi [cytosol] + 1-Docosahexenoylglycerophosphocholine (Delta 4, 7, 10, 13, 16, 19), Sn1-Lpc (22:6) [extracellular]
   Genes: ATP8B2

2812. Transport of 1-Docosahexenoylglycerophosphocholine (Delta 4, 7, 10, 13, 16, 19), Sn1-Lpc (22:6) (No2)
   2.1786e-06 prot_O95477 [extracellular] + pmet_PCHLN225_HSABCt [cytosol] => ADP [cytosol] + H+ [cytosol] + Pi [cytosol] + 1-Docosahexenoylglycerophosphocholine (Delta 4, 7, 10, 13, 16, 19), Sn1-Lpc (22:6) [extracellular]
   Genes: ABCA1

2813. Transport of 1-Lignocericylglycerophosphocholine (24:0), Lysopc A C24, Vescicular, EC 3.6.3.44, 3.6.3.1
   1-Lignocericylglycerophosphocholine (24:0), Lysopc A C24 [extracellular] => 1-Lignocericylglycerophosphocholine (24:0), Lysopc A C24 [cytosol]

2814. Transport of 1-Lignocericylglycerophosphocholine (24:0), Lysopc A C24 (arm)
   ATP + H2O + 1-Lignocericylglycerophosphocholine (24:0), Lysopc A C24 => pmet_PCHOLN264_HSABCt  (cytosol)
   Genes: ATP8B2 or ABCA1

2815. Transport of 1-Lignocericylglycerophosphocholine (24:0), Lysopc A C24 (No1)
   2.1786e-06 prot_P98198 [extracellular] + pmet_PCHOLN264_HSABCt [cytosol] => ADP [cytosol] + H+ [cytosol] + Pi [cytosol] + 1-Lignocericylglycerophosphocholine (24:0), Lysopc A C24 [extracellular]
   Genes: ATP8B2

2816. Transport of 1-Lignocericylglycerophosphocholine (24:0), Lysopc A C24 (No2)
   2.1786e-06 prot_O95477 [extracellular] + pmet_PCHOLN264_HSABCt [cytosol] => ADP [cytosol] + H+ [cytosol] + Pi [cytosol] + 1-Lignocericylglycerophosphocholine (24:0), Lysopc A C24 [extracellular]
   Genes: ABCA1

2817. Transport of 1-Oleoylglycerophosphocholine (Delta 9), Vescicular, EC 3.6.3.44, 3.6.3.1
   1-Oleoylglycerophosphocholine (Delta 9) [extracellular] => 1-Oleoylglycerophosphocholine (Delta 9) [cytosol]

2818. Transport of 1-Oleoylglycerophosphocholine (Delta 9) (arm)
   ATP + H2O + 1-Oleoylglycerophosphocholine (Delta 9) => pmet_PCHOLOLE_HSABCt  (cytosol)
   Genes: ATP8B2 or ABCA1

2819. Transport of 1-Oleoylglycerophosphocholine (Delta 9) (No1)
   2.1786e-06 prot_P98198 [extracellular] + pmet_PCHOLOLE_HSABCt [cytosol] => ADP [cytosol] + H+ [cytosol] + Pi [cytosol] + 1-Oleoylglycerophosphocholine (Delta 9) [extracellular]
   Genes: ATP8B2

2820. Transport of 1-Oleoylglycerophosphocholine (Delta 9) (No2)
   2.1786e-06 prot_O95477 [extracellular] + pmet_PCHOLOLE_HSABCt [cytosol] => ADP [cytosol] + H+ [cytosol] + Pi [cytosol] + 1-Oleoylglycerophosphocholine (Delta 9) [extracellular]
   Genes: ABCA1

2821. Transport of 1-Palmitoylglycerophosphocholine, Vescicular, EC 3.6.3.44, 3.6.3.1
   1-Palmitoylglycerophosphocholine [extracellular] => 1-Palmitoylglycerophosphocholine [cytosol]

2822. Transport of 1-Palmitoylglycerophosphocholine (arm)
   ATP + H2O + 1-Palmitoylglycerophosphocholine => pmet_PEPALM_HSASBCt  (cytosol)
   Genes: ATP8B2 or ABCA1

2823. Transport of 1-Palmitoylglycerophosphocholine (No1)
   2.1786e-06 prot_P98198 [extracellular] + pmet_PEPALM_HSASBCt [cytosol] => ADP [cytosol] + H+ [cytosol] + Pi [cytosol] + 1-Palmitoylglycerophosphocholine [extracellular]
   Genes: ATP8B2

2824. Transport of 1-Palmitoylglycerophosphocholine (No2)
   2.1786e-06 prot_O95477 [extracellular] + pmet_PEPALM_HSASBCt [cytosol] => ADP [cytosol] + H+ [cytosol] + Pi [cytosol] + 1-Palmitoylglycerophosphocholine [extracellular]
   Genes: ABCA1

2825. Transport of 1-Palmitoleoylglycerophosphocholine (Delta 9), Vescicular, EC 3.6.3.44, 3.6.3.1
   1-Palmitoleoylglycerophosphocholine (Delta 9) [extracellular] => 1-Palmitoleoylglycerophosphocholine (Delta 9) [cytosol]

2826. Transport of 1-Palmitoleoylglycerophosphocholine (Delta 9) (arm)
   ATP + H2O + 1-Palmitoleoylglycerophosphocholine (Delta 9) => pmet_PCHOLPALME-HSABCt  (cytosol)
   Genes: ATP8B2 or ABCA1

2827. Transport of 1-Palmitoleoylglycerophosphocholine (Delta 9) (No1)
   2.1786e-06 prot_P98198 [extracellular] + pmet_PCHOLPALME-HSABCt [cytosol] => ADP [cytosol] + H+ [cytosol] + Pi [cytosol] + 1-Palmitoleoylglycerophosphocholine (Delta 9) [extracellular]
   Genes: ATP8B2

2828. Transport of 1-Palmitoleoylglycerophosphocholine (Delta 9) (No2)
   2.1786e-06 prot_O95477 [extracellular] + pmet_PCHOLPALME-HSABCt [cytosol] => ADP [cytosol] + H+ [cytosol] + Pi [cytosol] + 1-Palmitoleoylglycerophosphocholine (Delta 9) [extracellular]
   Genes: ABCA1

2829. Transport of 1-Stearoylglycerophosphocholine, Vescicular, EC 3.6.3.44, 3.6.3.1
   1-Stearoylglycerophosphocholine [extracellular] => 1-Stearoylglycerophosphocholine [cytosol]

2830. Transport of 1-Stearoylglycerophosphocholine (arm)
   ATP + H2O + 1-Stearoylglycerophosphocholine => pmet_PCHOLSTE_HSABCt  (cytosol)
   Genes: ATP8B2 or ABCA1

2831. Transport of 1-Stearoylglycerophosphocholine (No1)
   2.1786e-06 prot_P98198 [extracellular] + pmet_PCHOLSTE_HSABCt [cytosol] => ADP [cytosol] + H+ [cytosol] + Pi [cytosol] + 1-Stearoylglycerophosphocholine [extracellular]
   Genes: ATP8B2

2832. Transport of 1-Stearoylglycerophosphocholine (No2)
   2.1786e-06 prot_O95477 [extracellular] + pmet_PCHOLSTE_HSABCt [cytosol] => ADP [cytosol] + H+ [cytosol] + Pi [cytosol] + 1-Stearoylglycerophosphocholine [extracellular]
   Genes: ABCA1

2833. Transport of 1-Didecanoylglycerophosphoethanolamine (C12:0 Pe), Vescicular, EC 3.6.3.44, 3.6.3.1
   1-Didecanoylglycerophosphoethanolamine (C12:0 Pe) [extracellular] => 1-Didecanoylglycerophosphoethanolamine (C12:0 Pe) [cytosol]

2834. Transport of 1-Didecanoylglycerophosphoethanolamine (C12:0 Pe) (arm)
   ATP + H2O + 1-Didecanoylglycerophosphoethanolamine (C12:0 Pe) => pmet_PE12_HSABCt  (cytosol)
   Genes: ATP11A or ATP11C

2835. Transport of 1-Didecanoylglycerophosphoethanolamine (C12:0 Pe) (No1)
   pmet_PE12_HSABCt [cytosol] + 2.1786e-06 prot_P98196 [extracellular] => ADP [cytosol] + H+ [cytosol] + Pi [cytosol] + 1-Didecanoylglycerophosphoethanolamine (C12:0 Pe) [extracellular]
   Genes: ATP11A

2836. Transport of 1-Didecanoylglycerophosphoethanolamine (C12:0 Pe) (No2)
   pmet_PE12_HSABCt [cytosol] + 2.1786e-06 prot_Q8NB49 [extracellular] => ADP [cytosol] + H+ [cytosol] + Pi [cytosol] + 1-Didecanoylglycerophosphoethanolamine (C12:0 Pe) [extracellular]
   Genes: ATP11C

2837. Transport of 1-Tridecanoylglycerophosphoethanolamine (C13:0 Pe), Vescicular, EC 3.6.3.44, 3.6.3.1
   1-Tridecanoylglycerophosphoethanolamine (C13:0 Pe) [extracellular] => 1-Tridecanoylglycerophosphoethanolamine (C13:0 Pe) [cytosol]

2838. Transport of 1-Tridecanoylglycerophosphoethanolamine (C13:0 Pe) (arm)
   ATP + H2O + 1-Tridecanoylglycerophosphoethanolamine (C13:0 Pe) => pmet_Pe13_HSABCt  (cytosol)
   Genes: ATP11A or ATP11C

2839. Transport of 1-Tridecanoylglycerophosphoethanolamine (C13:0 Pe) (No1)
   2.1786e-06 prot_P98196 [extracellular] + pmet_Pe13_HSABCt [cytosol] => ADP [cytosol] + H+ [cytosol] + Pi [cytosol] + 1-Tridecanoylglycerophosphoethanolamine (C13:0 Pe) [extracellular]
   Genes: ATP11A

2840. Transport of 1-Tridecanoylglycerophosphoethanolamine (C13:0 Pe) (No2)
   2.1786e-06 prot_Q8NB49 [extracellular] + pmet_Pe13_HSABCt [cytosol] => ADP [cytosol] + H+ [cytosol] + Pi [cytosol] + 1-Tridecanoylglycerophosphoethanolamine (C13:0 Pe) [extracellular]
   Genes: ATP11C

2841. Transport of 1-Myristoylglycerophosphoethanolamine (C14:0 Pe), Vescicular, EC 3.6.3.44, 3.6.3.1
   1-Myristoylglycerophosphoethanolamine (C14:0 Pe) [extracellular] => 1-Myristoylglycerophosphoethanolamine (C14:0 Pe) [cytosol]

2842. Transport of 1-Myristoylglycerophosphoethanolamine (C14:0 Pe) (arm)
   ATP + H2O + 1-Myristoylglycerophosphoethanolamine (C14:0 Pe) => pmet_PE14_HSABCt  (cytosol)
   Genes: ATP11A or ATP11C

2843. Transport of 1-Myristoylglycerophosphoethanolamine (C14:0 Pe) (No1)
   2.1786e-06 prot_P98196 [extracellular] + pmet_PE14_HSABCt [cytosol] => ADP [cytosol] + H+ [cytosol] + Pi [cytosol] + 1-Myristoylglycerophosphoethanolamine (C14:0 Pe) [extracellular]
   Genes: ATP11A

2844. Transport of 1-Myristoylglycerophosphoethanolamine (C14:0 Pe) (No2)
   2.1786e-06 prot_Q8NB49 [extracellular] + pmet_PE14_HSABCt [cytosol] => ADP [cytosol] + H+ [cytosol] + Pi [cytosol] + 1-Myristoylglycerophosphoethanolamine (C14:0 Pe) [extracellular]
   Genes: ATP11C

2845. Transport of 1-Pentadecanoylglycerophosphoethanolamine (C15:0 Pe), Vescicular, EC 3.6.3.44, 3.6.3.1
   1-Pentadecanoylglycerophosphoethanolamine (C15:0 Pe) [extracellular] => 1-Pentadecanoylglycerophosphoethanolamine (C15:0 Pe) [cytosol]

2846. Transport of 1-Pentadecanoylglycerophosphoethanolamine (C15:0 Pe) (arm)
   ATP + H2O + 1-Pentadecanoylglycerophosphoethanolamine (C15:0 Pe) => pmet_PE15_HSABCt  (cytosol)
   Genes: ATP11A or ATP11C

2847. Transport of 1-Pentadecanoylglycerophosphoethanolamine (C15:0 Pe) (No1)
   2.1786e-06 prot_P98196 [extracellular] + pmet_PE15_HSABCt [cytosol] => ADP [cytosol] + H+ [cytosol] + Pi [cytosol] + 1-Pentadecanoylglycerophosphoethanolamine (C15:0 Pe) [extracellular]
   Genes: ATP11A

2848. Transport of 1-Pentadecanoylglycerophosphoethanolamine (C15:0 Pe) (No2)
   2.1786e-06 prot_Q8NB49 [extracellular] + pmet_PE15_HSABCt [cytosol] => ADP [cytosol] + H+ [cytosol] + Pi [cytosol] + 1-Pentadecanoylglycerophosphoethanolamine (C15:0 Pe) [extracellular]
   Genes: ATP11C

2849. Transport of 1-Hexadecenoylglycerophosphoethanolamine (C16:1 Pe, Delta 9), Vescicular, EC 3.6.3.44, 3.6.3.1
   1-Hexadecenoylglycerophosphoethanolamine (C16:1 Pe, Delta 9) [extracellular] => 1-Hexadecenoylglycerophosphoethanolamine (C16:1 Pe, Delta 9) [cytosol]

2850. Transport of 1-Hexadecenoylglycerophosphoethanolamine (C16:1 Pe, Delta 9) (arm)
   ATP + H2O + 1-Hexadecenoylglycerophosphoethanolamine (C16:1 Pe, Delta 9) => pmet_PE161_HSABCt  (cytosol)
   Genes: ATP11A or ATP11C

2851. Transport of 1-Hexadecenoylglycerophosphoethanolamine (C16:1 Pe, Delta 9) (No1)
   2.1786e-06 prot_P98196 [extracellular] + pmet_PE161_HSABCt [cytosol] => ADP [cytosol] + H+ [cytosol] + Pi [cytosol] + 1-Hexadecenoylglycerophosphoethanolamine (C16:1 Pe, Delta 9) [extracellular]
   Genes: ATP11A

2852. Transport of 1-Hexadecenoylglycerophosphoethanolamine (C16:1 Pe, Delta 9) (No2)
   2.1786e-06 prot_Q8NB49 [extracellular] + pmet_PE161_HSABCt [cytosol] => ADP [cytosol] + H+ [cytosol] + Pi [cytosol] + 1-Hexadecenoylglycerophosphoethanolamine (C16:1 Pe, Delta 9) [extracellular]
   Genes: ATP11C

2853. Transport of 1-Heptadecanoylglycerophosphoethanolamine (C17:0 Pe), Vescicular, EC 3.6.3.44, 3.6.3.1
   1-Heptadecanoylglycerophosphoethanolamine (C17:0 Pe) [extracellular] => 1-Heptadecanoylglycerophosphoethanolamine (C17:0 Pe) [cytosol]

2854. Transport of 1-Heptadecanoylglycerophosphoethanolamine (C17:0 Pe) (arm)
   ATP + H2O + 1-Heptadecanoylglycerophosphoethanolamine (C17:0 Pe) => pmet_PE17_HSABCt  (cytosol)
   Genes: ATP11A or ATP11C

2855. Transport of 1-Heptadecanoylglycerophosphoethanolamine (C17:0 Pe) (No1)
   2.1786e-06 prot_P98196 [extracellular] + pmet_PE17_HSABCt [cytosol] => ADP [cytosol] + H+ [cytosol] + Pi [cytosol] + 1-Heptadecanoylglycerophosphoethanolamine (C17:0 Pe) [extracellular]
   Genes: ATP11A

2856. Transport of 1-Heptadecanoylglycerophosphoethanolamine (C17:0 Pe) (No2)
   2.1786e-06 prot_Q8NB49 [extracellular] + pmet_PE17_HSABCt [cytosol] => ADP [cytosol] + H+ [cytosol] + Pi [cytosol] + 1-Heptadecanoylglycerophosphoethanolamine (C17:0 Pe) [extracellular]
   Genes: ATP11C

2857. 1-Eicosatrienoylglycerophosphoethanolamine (Delta 11, 14, 17), Lpe (20:3), Vescicular, EC 3.6.3.44, 3.6.3.1
   1-Eicosatrienoylglycerophosphoethanolamine (Delta 11, 14, 17), Lpe (20:3) [extracellular] => 1-Eicosatrienoylglycerophosphoethanolamine (Delta 11, 14, 17), Lpe (20:3) [cytosol]

2858. 1-Eicosatrienoylglycerophosphoethanolamine (Delta 11, 14, 17), Lpe (20:3) (arm)
   ATP + H2O + 1-Eicosatrienoylglycerophosphoethanolamine (Delta 11, 14, 17), Lpe (20:3) => pmet_PE203_HSABCt  (cytosol)
   Genes: ATP11A or ATP11C

2859. 1-Eicosatrienoylglycerophosphoethanolamine (Delta 11, 14, 17), Lpe (20:3) (No1)
   2.1786e-06 prot_P98196 [extracellular] + pmet_PE203_HSABCt [cytosol] => ADP [cytosol] + H+ [cytosol] + Pi [cytosol] + 1-Eicosatrienoylglycerophosphoethanolamine (Delta 11, 14, 17), Lpe (20:3) [extracellular]
   Genes: ATP11A

2860. 1-Eicosatrienoylglycerophosphoethanolamine (Delta 11, 14, 17), Lpe (20:3) (No2)
   2.1786e-06 prot_Q8NB49 [extracellular] + pmet_PE203_HSABCt [cytosol] => ADP [cytosol] + H+ [cytosol] + Pi [cytosol] + 1-Eicosatrienoylglycerophosphoethanolamine (Delta 11, 14, 17), Lpe (20:3) [extracellular]
   Genes: ATP11C

2861. Transport of 1-Docosahexenoylglyceroethanolamine (Delta 4, 7, 10, 13, 16, 19), Lpe (22:6), Vescicular, EC 3.6.3.44, 3.6.3.1
   1-Docosahexenoylglyceroethanolamine (Delta 4, 7, 10, 13, 16, 19), Lpe (22:6) [extracellular] => 1-Docosahexenoylglyceroethanolamine (Delta 4, 7, 10, 13, 16, 19), Lpe (22:6) [cytosol]

2862. Transport of 1-Docosahexenoylglyceroethanolamine (Delta 4, 7, 10, 13, 16, 19), Lpe (22:6) (arm)
   ATP + H2O + 1-Docosahexenoylglyceroethanolamine (Delta 4, 7, 10, 13, 16, 19), Lpe (22:6) => pmet_PE226_HSABCt  (cytosol)
   Genes: ATP11A or ATP11C

2863. Transport of 1-Docosahexenoylglyceroethanolamine (Delta 4, 7, 10, 13, 16, 19), Lpe (22:6) (No1)
   2.1786e-06 prot_P98196 [extracellular] + pmet_PE226_HSABCt [cytosol] => ADP [cytosol] + H+ [cytosol] + Pi [cytosol] + 1-Docosahexenoylglyceroethanolamine (Delta 4, 7, 10, 13, 16, 19), Lpe (22:6) [extracellular]
   Genes: ATP11A

2864. Transport of 1-Docosahexenoylglyceroethanolamine (Delta 4, 7, 10, 13, 16, 19), Lpe (22:6) (No2)
   2.1786e-06 prot_Q8NB49 [extracellular] + pmet_PE226_HSABCt [cytosol] => ADP [cytosol] + H+ [cytosol] + Pi [cytosol] + 1-Docosahexenoylglyceroethanolamine (Delta 4, 7, 10, 13, 16, 19), Lpe (22:6) [extracellular]
   Genes: ATP11C

2865. Transport of 2-Linoleoylglycerophosphoethanolamine, Vescicular, EC 3.6.3.44, 3.6.3.1
   2-Linoleoylglycerophosphoethanolamine [extracellular] => 2-Linoleoylglycerophosphoethanolamine [cytosol]

2866. Transport of 2-Linoleoylglycerophosphoethanolamine (arm)
   ATP + H2O + 2-Linoleoylglycerophosphoethanolamine => pmet_PE2LINL_HSABCt  (cytosol)
   Genes: ATP11A or ATP11C

2867. Transport of 2-Linoleoylglycerophosphoethanolamine (No1)
   2.1786e-06 prot_P98196 [extracellular] + pmet_PE2LINL_HSABCt [cytosol] => ADP [cytosol] + H+ [cytosol] + Pi [cytosol] + 2-Linoleoylglycerophosphoethanolamine [extracellular]
   Genes: ATP11A

2868. Transport of 2-Linoleoylglycerophosphoethanolamine (No2)
   2.1786e-06 prot_Q8NB49 [extracellular] + pmet_PE2LINL_HSABCt [cytosol] => ADP [cytosol] + H+ [cytosol] + Pi [cytosol] + 2-Linoleoylglycerophosphoethanolamine [extracellular]
   Genes: ATP11C

2869. Transport of 1-Arachidonoyl-Sn-Glycero-3-Phosphoethanolamine, Vescicular, EC 3.6.3.44, 3.6.3.1
   1-Arachidonoyl-Sn-Glycero-3-Phosphoethanolamine [extracellular] => 1-Arachidonoyl-Sn-Glycero-3-Phosphoethanolamine [cytosol]

2870. Transport of 1-Arachidonoyl-Sn-Glycero-3-Phosphoethanolamine (arm)
   ATP + H2O + 1-Arachidonoyl-Sn-Glycero-3-Phosphoethanolamine => pmet_PEAR_HSABCt  (cytosol)
   Genes: ATP11A or ATP11C

2871. Transport of 1-Arachidonoyl-Sn-Glycero-3-Phosphoethanolamine (No1)
   2.1786e-06 prot_P98196 [extracellular] + pmet_PEAR_HSABCt [cytosol] => ADP [cytosol] + H+ [cytosol] + Pi [cytosol] + 1-Arachidonoyl-Sn-Glycero-3-Phosphoethanolamine [extracellular]
   Genes: ATP11A

2872. Transport of 1-Arachidonoyl-Sn-Glycero-3-Phosphoethanolamine (No2)
   2.1786e-06 prot_Q8NB49 [extracellular] + pmet_PEAR_HSABCt [cytosol] => ADP [cytosol] + H+ [cytosol] + Pi [cytosol] + 1-Arachidonoyl-Sn-Glycero-3-Phosphoethanolamine [extracellular]
   Genes: ATP11C

2873. Transport of 1-Dihomo-Linolenoylglycerophosphoethanolamine (20:3, Delta 8, 11, 14), Vescicular, EC 3.6.3.44, 3.6.3.1
   1-Dihomo-Linolenoylglycerophosphoethanolamine (20:3, Delta 8, 11, 14) [extracellular] => 1-Dihomo-Linolenoylglycerophosphoethanolamine (20:3, Delta 8, 11, 14) [cytosol]

2874. Transport of 1-Dihomo-Linolenoylglycerophosphoethanolamine (20:3, Delta 8, 11, 14) (arm)
   ATP + H2O + 1-Dihomo-Linolenoylglycerophosphoethanolamine (20:3, Delta 8, 11, 14) => pmet_PEDH203_HSABCt  (cytosol)
   Genes: ATP11A or ATP11C

Subsystem: Transport reactions